Plant polysaccharide degradation in Abiotrophia defectiva ATCC 49176
Subsystem of AGORA 1.03 Abiotrophia defectiva ATCC 49176, a genome-scale metabolic model of Abiotrophia defectiva ATCC 49176. It holds 6 reactions and 5 genes.

1. Alpha-galactosidase (EC 3.2.1.22) (MANA4)
   H2O + mannotriose (beta-1,4) <=> D-Galactose + Melibiose  (cytosol)
   Genes: 592010.4.peg.2310

2. a-galactosidase (stachyose) (STYSGH)
   H2O + Stachyose <=> D-Galactose + Raffinose  (cytosol)
   Genes: 592010.4.peg.2310

3. Raffinose galactohydrolase (RAFGH), EC 3.2.1, 3.2.1.22
   H2O + Raffinose => D-Galactose + Sucrose  (cytosol)
   Genes: 592010.4.peg.2310

4. sucrose hydrolyzing enzyme (SUCR), EC 2.4.1.10, 2.4.1.4, 2.4.1.9
   H2O + Sucrose => D-Fructose + D-glucose  (cytosol)
   Genes: 592010.4.peg.153

5. raffinose hydrolyzing enzyme (RAFH), EC 3.2.1.26
   H2O + Raffinose => D-Fructose + Melibiose  (cytosol)
   Genes: 592010.4.peg.2771 or 592010.4.peg.1376 or 592010.4.peg.1375

6. a-galactosidase (melibiose) (GALS3), EC 3.2.1.22
   H2O + Melibiose => D-Galactose + D-glucose  (cytosol)
   Genes: 592010.4.peg.2310